# Triacylglycerol Degradation TG(18:2(9Z,12Z)/22:1(13Z)/20:0) (SMP0013183, PW014047)

Organism: Arabidopsis thaliana
Category: Metabolite Pathway / Metabolic

## Reactions
1. Water + TG(18:2(9Z,12Z)/22:1(13Z)/20:0) => Arachidic acid + DG(18:2(9Z,12Z)/22:1(13Z)/0:0) + Hydrogen Ion; catalyst: triacylglycerol lipase (SDP1); EC 3.1.1.3
2. Water + DG(18:2(9Z,12Z)/22:1(13Z)/0:0) => Linoleic acid + MG(0:0/22:1(13Z)/0:0) + Hydrogen Ion; catalyst: diglyceride lipase (?); EC 3.1.1.34/3.1.1.79
3. MG(0:0/22:1(13Z)/0:0) => MG(22:1(13Z)/0:0/0:0); spontaneous
4. Water + MG(22:1(13Z)/0:0/0:0) => Glycerol + Hydrogen Ion + Erucic acid; catalyst: acylhydrolase (DSEL); EC 3.1.1.23
5. Glycerol + Adenosine triphosphate <=> Adenosine diphosphate + Hydrogen Ion + Glycerol 3-phosphate; catalyst: glycerol kinase (NHO1); EC 2.7.1.30
6. Transport: Glycerol 3-phosphate [Cytosol] => Glycerol 3-phosphate [Mitochondrial Inner Membrane]; transporter: glycerol 3-phosphate transporter (?)
7. Glycerol 3-phosphate + an electron-transfer quinone => Glycerone phosphate + electron-transfer quinol; catalyst: glycerol-3-phosphate dehydrogenase (SDP6); EC 1.1.5.3

## Linked pathways
diacylglycerol and triacylglycerol biosynthesis via TG(18:2(9Z,12Z)/22:1(13Z)/20:0)

## Proteins
glycerol kinase (NHO1, Q9M8L4); acylhydrolase (DSEL, O49523); glycerol 3-phosphate transporter (?, Z0Z000); glycerol-3-phosphate dehydrogenase (SDP6, Q9SS48); diglyceride lipase (?, Z0Z000); triacylglycerol lipase (SDP1, Q9LZA6)

## Metabolites
Adenosine diphosphate; Adenosine triphosphate; Arachidic acid; DG(18:2(9Z,12Z)/22:1(13Z)/0:0); Erucic acid; Glycerol; Glycerol 3-phosphate; Glycerone phosphate; Hydrogen Ion; Linoleic acid; MG(0:0/22:1(13Z)/0:0); MG(22:1(13Z)/0:0/0:0); TG(18:2(9Z,12Z)/22:1(13Z)/20:0); Water; an electron-transfer quinone; electron-transfer quinol

## Summary
In higher plants, the primary seed storage reserve is triacylglycerol rather than carbohydrates. Thus, triacylglycerol degradation is an important pathway from which plants obtain energy for growth. First, triacylglycerol lipase, an enzyme localized to the oil body (storage vacuole) membrane, catalyzes the conversion of a triglyceride into a 1,2-diglyceride. Second, the predicted enzyme diglyceride lipase (coloured orange in the image) is theorized to catalyze the conversion of a 1,2-diglyceride iinto a 2-acylglycerol. Third, a 2-acylglycerol is spontaneously converted into a 1-monoglyceride. Fourth, acylhydrolase catalyzes the conversion of a 1-monoglyceride into glycerol. Fifth, glycerol kinase catalyzes the conversion of glycerol into glycerol 3-phosphate. Sixth, glycerol-3-phosphate dehydrogenase (coloured dark green in the image), localized to the mitochondrial inner membrane, catalyzes the conversion of glycerol 3-phosphate into glycerone phosphate.

## References
PMID 22303259, PMID 21477884, PMID 14756771, PMID 12586344, PMID 11130712, PMID 27862469, PMID 11130713